Reduced_model_CF_WT_P6_Bio142 (LewisLabUCSD/iCHO3K): VITAMIN B2 METABOLISM
Organism: an organism or community that the file does not name
5 reactions and 5 genes.

- h2o + FAD => 2 H+ + fmn c17h19n4o9p + amp c10h12n5o7p in the extracellular space. FAD diphosphatase (EC 3.6.1.18, 3.6.1.9), encoded by Enpp1.
- 4 H+ + o2 + 4 iron (fe2+) => 2 h2o + 4 iron (fe3+) in the cytosol. Ferroxidase (EC 1.16.3.1), encoded by Heph.
- h2o + fmn c17h19n4o9p => phosphate + riboflavin c17h20n4o6 in the cytosol. acid phosphatase (FMN) (EC 3.1.3.102, 3.1.3.2), encoded by Acp1.
- atp c10h12n5o13p3 + riboflavin c17h20n4o6 => H+ + adp c10h12n5o10p2 + fmn c17h19n4o9p in the cytosol. riboflavin kinase (EC 2.7.1.26), encoded by Rfk.
- atp c10h12n5o13p3 + H+ + fmn c17h19n4o9p => diphosphate + FAD in the cytosol. FMN adenylyltransferase (EC 2.7.7.2), encoded by Flad1.